Alanine, aspartate and glutamate metabolism in Capnocytophaga canimorsus Cc5
Subsystem of KBase model GCF_000220625.1, a genome-scale metabolic model of Capnocytophaga canimorsus Cc5. It holds 12 reactions and 13 genes.
The model file names no subsystems; reactions are grouped by the subsystem or pathway that their identifiers have in BiGG, VMH, KEGG or MetaCyc, so a group may be only a fragment of its pathway.

reaction | equation | compartment | EC | gene rule | PMID
rxn00503_c0: (S)-1-pyrroline-5-carboxylate:NAD+ oxidoreductase | 2 H2O + NAD + 1-Pyrroline-5-carboxylate <=> NADH + L-Glutamate + H+ | cytosol | 1.5.1.12 | CCAN_RS03455 | -
rxn00182_c0: L-Glutamate:NAD+ oxidoreductase (deaminating) | H2O + NAD + L-Glutamate <=> NADH + NH3 + 2-Oxoglutarate + H+ | cytosol | 1.4.1.2, 1.4.1.3, 1.4.1.4 | CCAN_RS03145 | -
rxn00184_c0: L-Glutamate:NADP+ oxidoreductase (deaminating) | H2O + NADP + L-Glutamate <=> NADPH + NH3 + 2-Oxoglutarate + H+ | cytosol | 1.4.1.3, 1.4.1.4 | CCAN_RS03145 | -
rxn00260_c0: L-Aspartate:2-oxoglutarate aminotransferase | 2-Oxoglutarate + L-Aspartate <=> L-Glutamate + Oxaloacetate | cytosol | 2.6.1.1 | CCAN_RS08750 and CCAN_RS06290 | -
rxn00187_c0: L-Glutamate:ammonia ligase (ADP-forming) | ATP + NH3 + L-Glutamate => ADP + Phosphate + L-Glutamine + H+ | cytosol | 6.3.1.2 | CCAN_RS03140 | -
rxn00416_c0: L-aspartate:L-glutamine amido-ligase (AMP-forming) | H2O + ATP + L-Aspartate + L-Glutamine => PPi + AMP + L-Glutamate + 2 H+ + L-Asparagine | cytosol | 6.3.5.4 | CCAN_RS09185 | -
rxn00085_c0: L-Glutamate:NADP+ oxidoreductase (transaminating) | NADP + 2 L-Glutamate <=> NADPH + 2-Oxoglutarate + L-Glutamine + H+ | cytosol | 1.4.1.13 | CCAN_RS01460 | -
rxn00555_c0: L-glutamine:D-fructose-6-phosphate isomerase (deaminating) | L-Glutamine + D-fructose-6-phosphate => L-Glutamate + D-Glucosamine phosphate | cytosol | 2.6.1.16 | - | -
rxn00342_c0: L-Asparagine amidohydrolase | H2O + L-Asparagine => NH3 + L-Aspartate | cytosol | 3.5.1.1, 3.5.1.38 | CCAN_RS00195 | -
rxn00340_c0: L-Aspartate:ammonia ligase (AMP-forming) | ATP + NH3 + L-Aspartate => PPi + AMP + 2 H+ + L-Asparagine | cytosol | 6.3.1.1, 6.3.5.4 | CCAN_RS06515 | -
rxn00347_c0: L-Aspartate ammonia-lyase | L-Aspartate <=> NH3 + Fumarate | cytosol | 3.5.1.38, 4.3.1.1 | CCAN_RS01685 and CCAN_RS07480 | -
rxn00278_c0: L-Alanine:NAD+ oxidoreductase (deaminating) | H2O + NAD + L-Alanine <=> NADH + NH3 + Pyruvate + H+ | cytosol | 1.4.1.1 | CCAN_RS05135 and CCAN_RS11360 | -